A KEGG organism pathway
Organism: Prochlorococcus marinus MIT 9313 (Prokaryotes > Bacteria > Cyanobacteriota > Prochlorococcus)
Genes are placed on KEGG's reference pathway by orthology. The organism may not use every step.

## Genes
* PMT_1789: S1 RNA binding domain:Ribonuclease E and G [K08300; EC 3.1.26.12]
* PMT_2083: Enolase [K01689; EC 4.2.1.11]
* PMT_1377: polyribonucleotide nucleotidyltransferase [K00962; EC 2.7.7.8]
* PMT_0766: putative acetazolamide conferring resistance protein Zam [K12573; EC 3.1.13.1]
* PMT_1083: putative ATP-dependent RNA helicase [K05592; EC 5.6.2.7]
* PMT_0189: ATP-dependent DNA helicase [K03654; EC 5.6.2.4]
* PMT_0066: conserved hypothetical protein [K12574; EC 3.1.-.-]
* PMT_0703: Molecular chaperone DnaK, heat shock protein hsp70 [K04043]
* PMT_2255: Molecular chaperone DnaK2, heat shock protein hsp70-2 [K04043]
* PMT_1334: GroEL2 protein (Chaperonin cpn60-2) [K04077; EC 5.6.1.7]
* PMT_1449: GroEL protein (Chaperonin cpn60) [K04077; EC 5.6.1.7]
* PMT_2423: Conserved hypothetical protein [K03666]
* PMT_2245: putative polyphosphate kinase [K00937; EC 2.7.4.1]
* PMT_0803: conserved hypothetical protein [K22468; EC 2.7.4.34]
* PMT_1910: tRNA nucleotidyltransferase/poly(A) polymerase [K00970; EC 2.7.7.19]

Name of this pathway: RNA degradation - Prochlorococcus marinus MIT 9313
KEGG pathway pmt03018
Class: Genetic Information Processing > Folding, sorting and degradation

The correct processing, quality control and turnover of cellular RNA molecules are critical to many aspects in the expression of genetic information. In eukaryotes, two major pathways of mRNA decay exist and both pathways are initiated by poly(A) shortening of the mRNA. In the 5' to 3' pathway, this is followed by decapping which then permits the 5' to 3' exonucleolytic degradation of transcripts. In the 3' to 5' pathway, the exosome, a large multisubunit complex, plays a key role. The exosome exists in archaeal cells, too. In bacteria, endoribonuclease E, a key enzyme involved in RNA decay and processing, organizes a protein complex called degradosome. RNase E or R interacts with the phosphate-dependent exoribonuclease polynucleotide phosphorylase, DEAD-box helicases, and additional factors in the RNA-degrading complex.
